AGORA2 Escherichia coli TA124: Nitrogen metabolism
Organism: Escherichia coli TA124
6 reactions and 3 genes.

1. carbamate hydro-lyase (CBMTHL), EC 4.2.1.104
   Cyanate + Water => Carbamate  (cytosol)
   Genes: ESRG_RS04210

2. carbamate hydro-lyase (CBMTHL2), EC 4.2.1.104
   Carbamate + 2 proton <=> Carbon dioxide + Ammonium  (cytosol)
   Genes: ESRG_RS04210

3. Cyanate C-N-lyase (CYNTCNL)
   Cyanate + proton + Bicarbonate <=> Carbamate + Carbon dioxide  (cytosol)
   Genes: ESRG_RS04210

4. nitric oxide dioxygenase (NODOx), EC 1.14.12.17
   Nicotinamide adenine dinucleotide - reduced + 2 Nitric oxide + 2 O2 => proton + Nicotinamide adenine dinucleotide + 2 Nitrate  (cytosol)
   Genes: 656435.3.2174_88.peg

5. nitric oxide dioxygenase (NODOy), EC 1.14.12.17
   Nicotinamide adenine dinucleotide phosphate - reduced + 2 Nitric oxide + 2 O2 => proton + Nicotinamide adenine dinucleotide phosphate + 2 Nitrate  (cytosol)
   Genes: 656435.3.2174_88.peg

6. Ureidoglycolate hydrolase (UGLYCH), EC 3.5.3.19
   Water + 2 proton + (-)-Ureidoglycolate => Carbon dioxide + glyoxylate + 2 Ammonium  (cytosol)
   Genes: ESRG_RS01290